A KEGG organism pathway
Organism: Phenylobacterium montanum (Prokaryotes > Bacteria > Alphaproteobacteria > Phenylobacterium) (part 2 of 2)
The steps and any description are KEGG's general ones. This genome's genes are matched to them by orthology.

[Further reactions]
- 2-Oxoglutarate <=> Succinyl-CoA. 2-Oxoglutarate + CoA + NAD+ <=> Succinyl-CoA + CO2 + NADH + H+ (R08549, EC 1.2.1.105). Catalysed by 2-oxoglutarate dehydrogenase E1 component: KCG34_17215; dihydrolipoyl dehydrogenase: lpdA, KCG34_17240; 2-oxoglutarate dehydrogenase E2 component (dihydrolipoamide succinyltransferase): odhB (KCG34_17220).
- 4-Aminobutanoate <=> Succinate semialdehyde. 4-Aminobutanoate + 2-Oxoglutarate <=> Succinate semialdehyde + L-Glutamate (R01648, EC 2.6.1.19). Catalysed by 4-aminobutyrate aminotransferase: KCG34_05450; 4-aminobutyrate aminotransferase / (S)-3-amino-2-methylpropionate transaminase / 5-aminovalerate transaminase: gabT.
- L-Glutamate <=> L-Glutamyl-tRNA(Glu). tRNA(Glu) + L-Glutamate + ATP <=> L-Glutamyl-tRNA(Glu) + Diphosphate + AMP (R05578, EC 6.1.1.17). Catalysed by glutamyl-tRNA synthetase: KCG34_01160.
- (S)-4-Amino-5-oxopentanoate <=> 5-Aminolevulinate. 5-Aminolevulinate <=> (S)-4-Amino-5-oxopentanoate (R02272, EC 5.4.3.8). Catalysed by glutamate-1-semialdehyde 2,1-aminomutase: KCG34_10465, KCG34_13795, KCG34_16560.
- 5-Aminolevulinate <=> Porphobilinogen. 2 5-Aminolevulinate <=> Porphobilinogen + 2 H2O (R00036, EC 4.2.1.24). Catalysed by porphobilinogen synthase: hemB (KCG34_03760).
- Porphobilinogen <=> Hydroxymethylbilane. 4 Porphobilinogen + H2O <=> Hydroxymethylbilane + 4 Ammonia (R00084, EC 2.5.1.61). Catalysed by hydroxymethylbilane synthase: hemC (KCG34_18235).
- Hydroxymethylbilane <=> Uroporphyrinogen III. Hydroxymethylbilane <=> Uroporphyrinogen III + H2O (R03165, EC 4.2.1.75). Catalysed by uroporphyrinogen-III synthase: KCG34_18230.
- Uroporphyrinogen III <=> Precorrin 2. 2 S-Adenosyl-L-methionine + Uroporphyrinogen III <=> 2 S-Adenosyl-L-homocysteine + Precorrin 2 (R03194, EC 2.1.1.107). Catalysed by uroporphyrin-III C-methyltransferase: cobA (KCG34_02305), cobA (KCG34_05550).
- Isocitrate <=> Glyoxylate. Isocitrate <=> Succinate + Glyoxylate (R00479, EC 4.1.3.1). Catalysed by isocitrate/methylisocitrate lyase: KCG34_25040.
- 3-Phospho-D-glycerate <=> 3-Phosphonooxypyruvate. 3-Phospho-D-glycerate + NAD+ <=> 3-Phosphonooxypyruvate + NADH + H+ (R01513, EC 1.1.1.95). Catalysed by D-3-phosphoglycerate dehydrogenase / 2-oxoglutarate reductase: KCG34_14080, KCG34_20965.
- D-Ribose 5-phosphate <=> 5-Phospho-alpha-D-ribose 1-diphosphate. ATP + D-Ribose 5-phosphate <=> AMP + 5-Phospho-alpha-D-ribose 1-diphosphate (R01049, EC 2.7.6.1). Catalysed by ribose-phosphate pyrophosphokinase: KCG34_02110, KCG34_19720.
- D-Lysine <=> 6-Amino-2-oxohexanoate. D-Lysine + 2-Oxo acid <=> 6-Amino-2-oxohexanoate + D-Amino acid (R02851, EC 2.6.1.21). Catalysed by D-alanine transaminase: KCG34_03045.
- L-Serine <=> O-Acetyl-L-serine. L-Serine + Acetyl-CoA <=> O-Acetyl-L-serine + CoA (R00586, EC 2.3.1.30). Catalysed by serine O-acetyltransferase: cysE (KCG34_09645).
- Hydrogen sulfide + O-Acetyl-L-serine <=> Acetate + L-Cysteine. O-Acetyl-L-serine + Hydrogen sulfide <=> L-Cysteine + Acetate (R00897, EC 2.5.1.47). Catalysed by cysteine synthase: KCG34_03390, cysK (KCG34_21625).
- L-Serine <=> 5,10-Methylenetetrahydromethanopterin. L-Serine + 5,6,7,8-Tetrahydromethanopterin <=> 5,10-Methylenetetrahydromethanopterin + Glycine + H2O (R09099, EC 2.1.2.1). Catalysed by glycine hydroxymethyltransferase: KCG34_03595, KCG34_03990.
- 2-Phospho-D-glycerate <=> 3-Phospho-D-glycerate (R01518, EC 5.4.2.11). Catalysed by 2,3-bisphosphoglycerate-dependent phosphoglycerate mutase: gpmA (KCG34_20980).
- alpha-D-Glucose 6-phosphate <=> beta-D-Fructose 6-phosphate (R02740, EC 5.3.1.9). Catalysed by transaldolase / glucose-6-phosphate isomerase: KCG34_21810.
- Homogentisate <=> 4-Maleylacetoacetate. Homogentisate + Oxygen <=> 4-Maleylacetoacetate (R02519, EC 1.13.11.5). Catalysed by homogentisate 1,2-dioxygenase: KCG34_09695.
- 4-Maleylacetoacetate <=> 4-Fumarylacetoacetate (R03181, EC 5.2.1.2). Catalysed by maleylacetoacetate isomerase: maiA (KCG34_09700).
- 3-Fumarylpyruvate <=> Fumarate + Pyruvate. 3-Fumarylpyruvate + H2O <=> Fumarate + Pyruvate (R01085, EC 3.7.1.20). Catalysed by fumarylpyruvate hydrolase: KCG34_16855.
- 4-Hydroxybenzoate <=> Phenol. 4-Hydroxybenzoate <=> Phenol + CO2 (R01238, EC 4.1.1.61). Catalysed by flavin prenyltransferase: KCG34_16105.
- 3,4-Dihydroxybenzoate <=> 3-Carboxy-cis,cis-muconate. 3,4-Dihydroxybenzoate + Oxygen <=> 3-Carboxy-cis,cis-muconate (R01631, EC 1.13.11.3). Catalysed by protocatechuate 3,4-dioxygenase, alpha subunit: pcaG (KCG34_04695); protocatechuate 3,4-dioxygenase, beta subunit: pcaH (KCG34_04690), KCG34_15275.
- Formate <=> CO2. Formate + NAD+ <=> H+ + CO2 + NADH (R00519, EC 1.17.1.9). Catalysed by formate dehydrogenase major subunit: fdhF (KCG34_19200); formate dehydrogenase iron-sulfur subunit: KCG34_19205; formate dehydrogenase subunit delta: KCG34_19195; formate dehydrogenase subunit gamma: KCG34_19210.
- 4-Hydroxybenzoate <=> 3,4-Dihydroxybenzoate. 4-Hydroxybenzoate + Oxygen + NADPH + H+ <=> 3,4-Dihydroxybenzoate + NADP+ + H2O (R01298, EC 1.14.13.2). Catalysed by p-hydroxybenzoate 3-monooxygenase: pobA (KCG34_04675).
- Benzoyl-CoA <=> 2,3-Epoxy-2,3-dihydrobenzoyl-CoA. Benzoyl-CoA + NADPH + H+ + Oxygen <=> 2,3-Epoxy-2,3-dihydrobenzoyl-CoA + NADP+ + H2O (R09555, EC 1.14.13.208). Catalysed by benzoyl-CoA 2,3-epoxidase subunit B: boxB (KCG34_06220).
- Benzoate <=> Benzoyl-CoA. ATP + Benzoate + CoA <=> AMP + Diphosphate + Benzoyl-CoA (R01422, EC 6.2.1.25). Catalysed by benzoate-CoA ligase: KCG34_06235.
- S-(Hydroxymethyl)glutathione <=> S-Formylglutathione. S-(Hydroxymethyl)glutathione + NAD+ <=> S-Formylglutathione + NADH + H+ (R06983, EC 1.1.1.284). Catalysed by S-(hydroxymethyl)glutathione dehydrogenase / alcohol dehydrogenase: KCG34_02395, KCG34_17540.
- S-Formylglutathione <=> Formate. S-Formylglutathione + H2O <=> Formate + Glutathione (R00527, EC 3.1.2.12). Catalysed by S-formylglutathione hydrolase: fghA (KCG34_20765).
- N-Methyl-L-glutamate <=> Formaldehyde. N-Methyl-L-glutamate + Acceptor + H2O <=> L-Glutamate + Formaldehyde + Reduced acceptor (R00609, EC 1.5.99.5). Catalysed by methylglutamate dehydrogenase subunit A: KCG34_11620; methylglutamate dehydrogenase subunit B: KCG34_11625; methylglutamate dehydrogenase subunit C: KCG34_11630; methylglutamate dehydrogenase subunit D: KCG34_11635.
- 3-Hydroxybenzaldehyde <=> 3-Hydroxybenzoate. 3-Hydroxybenzaldehyde + NAD+ + H2O <=> 3-Hydroxybenzoate + NADH + H+ (R07667, EC 1.2.1.28). Catalysed by benzaldehyde dehydrogenase (NAD): KCG34_10290, KCG34_10510.
- 4-Hydroxybenzaldehyde <=> 4-Hydroxybenzoate. 4-Hydroxybenzaldehyde + NAD+ + H2O <=> 4-Hydroxybenzoate + NADH + H+ (R01293, EC 1.2.1.28). Catalysed by benzaldehyde dehydrogenase (NAD): KCG34_10290, KCG34_10510.
- D-Gluconic acid <=> 6-Phospho-D-gluconate. ATP + D-Gluconic acid <=> ADP + 6-Phospho-D-gluconate (R01737, EC 2.7.1.12). Catalysed by gluconokinase: KCG34_10370.
- L-Aspartate 4-semialdehyde <=> (2S,4S)-4-Hydroxy-2,3,4,5-tetrahydrodipicolinate. L-Aspartate 4-semialdehyde + Pyruvate <=> (2S,4S)-4-Hydroxy-2,3,4,5-tetrahydrodipicolinate + H2O (R10147, EC 4.3.3.7). Catalysed by 4-hydroxy-tetrahydrodipicolinate synthase: KCG34_03880, KCG34_16825.
- 3-Hydroxypimeloyl-CoA <=> 3-Oxopimeloyl-CoA. 3-Hydroxypimeloyl-CoA + NAD+ <=> 3-Oxopimeloyl-CoA + NADH + H+ (R05305, EC 1.1.1.35). Catalysed by 3-hydroxyacyl-CoA dehydrogenase: KCG34_09470.
- 3-Oxopimeloyl-CoA <=> Glutaryl-CoA. 3-Oxopimeloyl-CoA + CoA <=> Glutaryl-CoA + Acetyl-CoA (R05586, EC 2.3.1.16). Catalysed by acetyl-CoA acyltransferase: KCG34_06155, KCG34_09475, KCG34_21635.
- Dimethylamine <=> Methylamine. Dimethylamine + H2O + Electron-transferring flavoprotein <=> Methylamine + Formaldehyde + Reduced electron-transferring flavoprotein (R01588, EC 1.5.8.1). Catalysed by dimethylamine/trimethylamine dehydrogenase: KCG34_05695, KCG34_22905.
- Trimethylamine <=> Dimethylamine. Trimethylamine + H2O + Electron-transferring flavoprotein <=> Dimethylamine + Formaldehyde + Reduced electron-transferring flavoprotein (R02511, EC 1.5.8.2). Catalysed by dimethylamine/trimethylamine dehydrogenase: KCG34_05695, KCG34_22905.
- Ammonia <=> L-Glutamine. ATP + L-Glutamate + Ammonia <=> ADP + Orthophosphate + L-Glutamine (R00253, EC 6.3.1.2). Catalysed by glutamine synthetase: KCG34_01790, KCG34_02835, KCG34_02875, glnA (KCG34_24635), KCG34_24795, KCG34_25305.
- Acrylic acid <=> Acrylamide. Acrylic acid + Ammonia <=> Acrylamide + H2O (R05551, EC 3.5.1.4). Catalysed by amidase: KCG34_01755, KCG34_04765, KCG34_05025, KCG34_13240, KCG34_14380, KCG34_15300, KCG34_22940.
- Acrylamide <=> Acrylonitrile. Acrylamide <=> Acrylonitrile + H2O (R05379, EC 4.2.1.84). Catalysed by nitrile hydratase subunit alpha: nthA (KCG34_09600); nitrile hydratase subunit beta: nthB (KCG34_09595).
- 3'-Phosphoadenylyl sulfate <=> Adenylyl sulfate. 3'-Phosphoadenylyl sulfate + H2O <=> Adenylyl sulfate + Orthophosphate (R00508, EC 3.1.3.7). Catalysed by 3'(2'), 5'-bisphosphate nucleotidase: cysQ (KCG34_05830), cysQ (KCG34_16865).
- Sulfite <=> Sulfate. Sulfite + H2O + 2 Ferricytochrome c <=> Sulfate + 2 Ferrocytochrome c + 2 H+ (R00528, EC 1.8.2.1). Catalysed by sulfite dehydrogenase (cytochrome) subunit B: KCG34_14565; sulfite dehydrogenase (cytochrome) subunit A: KCG34_14560.
- O-Succinyl-L-homoserine + Hydrogen sulfide <=> L-Homocysteine + Succinate (R01288, EC 2.5.1.-). Catalysed by O-succinylhomoserine sulfhydrylase: metZ (KCG34_20175).
- Hydrogen sulfide <=> Polysulfide. n Hydrogen sulfide + n Quinone <=> Polysulfide + n Hydroquinone (R10152, EC 1.8.5.4). Catalysed by sulfide:quinone oxidoreductase: KCG34_02250.
- Methanethiol <=> Dimethyl sulfide. S-Adenosyl-L-methionine + Methanethiol <=> S-Adenosyl-L-homocysteine + Dimethyl sulfide (R11546, EC 2.1.1.334). Catalysed by methanethiol S-methyltransferase: KCG34_10030.
- Thiosulfate <=> Sulfite. Thiosulfate + Cyanide ion <=> Sulfite + Thiocyanate (R01931, EC 2.8.1.1). Catalysed by thiosulfate/3-mercaptopyruvate sulfurtransferase: sseA (KCG34_03395).
- Thiosulfate <=> Tetrathionate. Tetrathionate + 2 e- <=> 2 Thiosulfate (R10150). Catalysed by tetrathionate reductase subunit B: KCG34_10310.
- D-Glucose 1-phosphate <=> UDP-glucose. UTP + D-Glucose 1-phosphate <=> Diphosphate + UDP-glucose (R00289, EC 2.7.7.9). Catalysed by UTP--glucose-1-phosphate uridylyltransferase: KCG34_16990.
- UDP-glucose <=> UDP-glucuronate. UDP-glucose + H2O + 2 NAD+ <=> UDP-glucuronate + 2 NADH + 2 H+ (R00286, EC 1.1.1.22). Catalysed by UDPglucose 6-dehydrogenase: KCG34_13060.
- O-Phospho-L-serine <=> L-Serine. O-Phospho-L-serine + H2O <=> L-Serine + Orthophosphate (R00582, EC 3.1.3.3). Catalysed by phosphoserine phosphatase: serB (KCG34_09155).
- Ethanol <=> Acetaldehyde. Ethanol + NAD+ <=> Acetaldehyde + NADH + H+ (R00754, EC 1.1.1.1). Catalysed by S-(hydroxymethyl)glutathione dehydrogenase / alcohol dehydrogenase: KCG34_02395, KCG34_17540; alcohol dehydrogenase, propanol-preferring: KCG34_22360.
- D-Fructose 1-phosphate <=> Glycerone phosphate. D-Fructose 1-phosphate <=> Glycerone phosphate + D-Glyceraldehyde (R02568, EC 4.1.2.13). Catalysed by fructose-bisphosphate aldolase, class II: fba.
- alpha-D-Glucose <=> beta-D-Glucose (R01602, EC 5.1.3.3). Catalysed by aldose 1-epimerase: KCG34_10905, KCG34_25100.
- beta-D-Glucose <=> D-Glucono-1,5-lactone. beta-D-Glucose + NAD+ <=> D-Glucono-1,5-lactone + NADH + H+ (R01520, EC 1.1.1.47). Catalysed by glucose 1-dehydrogenase: KCG34_11190.
- D-Glucono-1,5-lactone <=> D-Gluconic acid. D-Glucono-1,5-lactone + H2O <=> D-Gluconic acid (R01519, EC 3.1.1.17). Catalysed by gluconolactonase: KCG34_09140, KCG34_10385, KCG34_10415.
- beta-D-Glucose <=> D-Glucono-1,5-lactone. beta-D-Glucose + NADP+ <=> D-Glucono-1,5-lactone + NADPH + H+ (R01521, EC 1.1.1.47). Catalysed by glucose 1-dehydrogenase: KCG34_11190.
- beta-D-Glucose <=> beta-D-Glucose 6-phosphate. ATP + beta-D-Glucose <=> ADP + beta-D-Glucose 6-phosphate (R01600, EC 2.7.1.2). Catalysed by glucokinase: glk (KCG34_15965).
- alpha-D-Glucose <=> alpha-D-Glucose 6-phosphate. ATP + alpha-D-Glucose <=> ADP + alpha-D-Glucose 6-phosphate (R01786, EC 2.7.1.2). Catalysed by glucokinase: glk.
- D-Glucose 1-phosphate <=> alpha-D-Glucose 6-phosphate (R00959, EC 5.4.2.2). Catalysed by phosphomannomutase / phosphoglucomutase: KCG34_16985.
- Butanal <=> Butanoyl-CoA. Butanal + CoA + NAD+ <=> Butanoyl-CoA + NADH + H+ (R01172, EC 1.2.1.10). Catalysed by acetaldehyde dehydrogenase: KCG34_11035.
- Benzoyl phosphate <=> Benzoate. Benzoyl phosphate + H2O <=> Benzoate + Orthophosphate (R01421, EC 3.6.1.7). Catalysed by acylphosphatase: KCG34_05900.
- Delta4-Dafachronic acid <=> (25S)-3-Oxocholest-4-en-26-oyl-CoA. ATP + Delta4-Dafachronic acid + CoA <=> AMP + Diphosphate + (25S)-3-Oxocholest-4-en-26-oyl-CoA (R10770, EC 6.2.1.42). Catalysed by 3-oxocholest-4-en-26-oate---CoA ligase: KCG34_06270, KCG34_14640.
- (25R)-3-Oxocholest-4-en-26-oate <=> (25R)-3-Oxocholest-4-en-26-oyl-CoA. (25R)-3-Oxocholest-4-en-26-oate + ATP + CoA <=> (25R)-3-Oxocholest-4-en-26-oyl-CoA + AMP + Diphosphate (R13461, EC 6.2.1.42). Catalysed by 3-oxocholest-4-en-26-oate---CoA ligase: KCG34_06270, KCG34_14640.
- D-Glucuronate <=> D-Fructuronate (R01482, EC 5.3.1.12). Catalysed by glucuronate isomerase: uxaC.
- Pyridoxine <=> Pyridoxal. Pyridoxine + NADP+ <=> Pyridoxal + NADPH + H+ (R01708, EC 1.1.1.65). Catalysed by pyridoxine 4-dehydrogenase: KCG34_11610.
- Pyridoxamine <=> Pyridoxal. Pyridoxamine + H2O + Oxygen <=> Pyridoxal + Ammonia + Hydrogen peroxide (R01710, EC 1.4.3.5). Catalysed by pyridoxamine 5'-phosphate oxidase: pdxH (KCG34_18910).
- Pyridoxine <=> Pyridoxal. Pyridoxine + Oxygen <=> Pyridoxal + Hydrogen peroxide (R01711, EC 1.4.3.5). Catalysed by pyridoxamine 5'-phosphate oxidase: pdxH.
- L-Homoserine <=> O-Phospho-L-homoserine. ATP + L-Homoserine <=> ADP + O-Phospho-L-homoserine (R01771, EC 2.7.1.39). Catalysed by homoserine kinase type II: thrB (KCG34_22190).
- O-Phospho-L-homoserine <=> L-Threonine. O-Phospho-L-homoserine + H2O <=> L-Threonine + Orthophosphate (R01466, EC 4.2.3.1). Catalysed by threonine synthase: KCG34_19945.
- L-Threonine <=> Glycine. L-Threonine <=> Glycine + Acetaldehyde (R00751, EC 4.1.2.48). Catalysed by threonine aldolase: KCG34_19300.
- L-Homoserine <=> L-Aspartate 4-semialdehyde. L-Homoserine + NAD+ <=> L-Aspartate 4-semialdehyde + NADH + H+ (R01773, EC 1.1.1.3). Catalysed by homoserine dehydrogenase: KCG34_03460.
- L-Homoserine <=> L-Aspartate 4-semialdehyde. L-Homoserine + NADP+ <=> L-Aspartate 4-semialdehyde + NADPH + H+ (R01775, EC 1.1.1.3). Catalysed by homoserine dehydrogenase: KCG34_03460.
- L-Homoserine <=> O-Succinyl-L-homoserine. Succinyl-CoA + L-Homoserine <=> CoA + O-Succinyl-L-homoserine (R01777, EC 2.3.1.46). Catalysed by homoserine O-acetyltransferase/O-succinyltransferase: KCG34_13245, KCG34_15545; homoserine O-succinyltransferase/O-acetyltransferase: KCG34_22955, KCG34_24830.
- 3-Hydroxy-9,10-secoandrosta-1,3,5(10)-triene-9,17-dione <=> 3,4-Dihydroxy-9,10-secoandrosta-1,3,5(10)-triene-9,17-dione. 3-Hydroxy-9,10-secoandrosta-1,3,5(10)-triene-9,17-dione + Reduced FMN + Oxygen <=> 3,4-Dihydroxy-9,10-secoandrosta-1,3,5(10)-triene-9,17-dione + FMN + H2O (R09819, EC 1.14.14.12). Catalysed by 3-hydroxy-9,10-secoandrosta-1,3,5(10)-triene-9,17-dione monooxygenase: KCG34_10180, KCG34_11060.
- Links 3-Hydroxy-5,9,17-trioxo-4,5:9,10-disecoandrosta-1(10),2-dien-4-oate and 3-[(3aS,4S,7aS)-7a-Methyl-1,5-dioxo-octahydro-1H-inden-4-yl]propanoate. 3-Hydroxy-5,9,17-trioxo-4,5:9,10-disecoandrosta-1(10),2-dien-4-oate + H2O <=> 3-[(3aS,4S,7aS)-7a-Methyl-1,5-dioxo-octahydro-1H-inden-4-yl]propanoate + (2Z,4Z)-2-Hydroxyhexa-2,4-dienoate (R09883, EC 3.7.1.17). Catalysed by 4,5:9,10-diseco-3-hydroxy-5,9,17-trioxoandrosta-1(10),2-diene-4-oate hydrolase: KCG34_11045.
- L-Rhamnose <=> L-Rhamnulose (R02437, EC 5.3.1.14). Catalysed by L-rhamnose isomerase / sugar isomerase: rhaI (KCG34_12445).
- D-Mannonate <=> D-Fructuronate. D-Mannonate + NAD+ <=> D-Fructuronate + NADH + H+ (R02454, EC 1.1.1.57). Catalysed by fructuronate reductase: KCG34_03345.
- (4R,7R)-4-Isopropenyl-7-methyl-2-oxo-oxepanone <=> (3R)-6-Hydroxy-3-isopropenyl-heptanoate. (4R,7R)-4-Isopropenyl-7-methyl-2-oxo-oxepanone + H2O <=> (3R)-6-Hydroxy-3-isopropenyl-heptanoate (R06390, EC 3.1.1.83). Catalysed by epsilon-lactone hydrolase: KCG34_06720.
- Cyclohexanone <=> epsilon-Caprolactone. Cyclohexanone + Oxygen + NADPH + H+ <=> epsilon-Caprolactone + NADP+ + H2O (R02231, EC 1.14.13.22). Catalysed by cyclohexanone monooxygenase: KCG34_14385.
- epsilon-Caprolactone <=> 6-Hydroxyhexanoic acid. epsilon-Caprolactone + H2O <=> 6-Hydroxyhexanoic acid (R03751, EC 3.1.1.17, 3.1.1.83). Catalysed by gluconolactonase: KCG34_09140, KCG34_10385, KCG34_10415; epsilon-lactone hydrolase: KCG34_06720.
- N-Succinyl-LL-2,6-diaminoheptanedioate <=> LL-2,6-Diaminoheptanedioate. N-Succinyl-LL-2,6-diaminoheptanedioate + H2O <=> Succinate + LL-2,6-Diaminoheptanedioate (R02734, EC 3.5.1.18). Catalysed by succinyl-diaminopimelate desuccinylase: KCG34_13930, dapE (KCG34_16160).
- LL-2,6-Diaminoheptanedioate <=> meso-2,6-Diaminoheptanedioate (R02735, EC 5.1.1.7). Catalysed by diaminopimelate epimerase: KCG34_16545.
- meso-2,6-Diaminoheptanedioate <=> L-Lysine. meso-2,6-Diaminoheptanedioate <=> L-Lysine + CO2 (R00451, EC 4.1.1.20). Catalysed by diaminopimelate decarboxylase: lysA (KCG34_17870).
- Vanillate <=> 3,4-Dihydroxybenzoate. Vanillate + Tetrahydrofolate <=> 3,4-Dihydroxybenzoate + 5-Methyltetrahydrofolate (R10136, EC 2.1.1.341). Catalysed by vanillate/3-O-methylgallate O-demethylase: KCG34_07165.
- L-Fuculose 1-phosphate <=> (S)-Lactaldehyde + Glycerone phosphate. L-Fuculose 1-phosphate <=> Glycerone phosphate + (S)-Lactaldehyde (R02262, EC 4.1.2.17). Catalysed by L-fuculose-phosphate aldolase: KCG34_01630, KCG34_10475.
- 2-Hydroxycyclohexan-1-one <=> 1-Oxa-2-oxo-3-hydroxycycloheptane. NADPH + 2-Hydroxycyclohexan-1-one + H+ + Oxygen <=> NADP+ + 1-Oxa-2-oxo-3-hydroxycycloheptane + H2O (R06622, EC 1.14.13.22). Catalysed by cyclohexanone monooxygenase: KCG34_14385.
- 2-Carboxy-2,5-dihydro-5-oxofuran-2-acetate <=> 3-Carboxy-cis,cis-muconate (R03307, EC 5.5.1.2). Catalysed by 3-carboxy-cis,cis-muconate cycloisomerase: pcaB (KCG34_04700).
- 2-Carboxy-2,5-dihydro-5-oxofuran-2-acetate <=> 2-Oxo-2,3-dihydrofuran-5-acetate. 2-Carboxy-2,5-dihydro-5-oxofuran-2-acetate <=> 2-Oxo-2,3-dihydrofuran-5-acetate + CO2 (R03470, EC 4.1.1.44). Catalysed by 4-carboxymuconolactone decarboxylase: KCG34_10755; 3-oxoadipate enol-lactonase / 4-carboxymuconolactone decarboxylase: pcaD.
- 3-Hydroxy-3-(4-methylpent-3-en-1-yl)glutaryl-CoA <=> 7-Methyl-3-oxo-6-octenoyl-CoA. 3-Hydroxy-3-(4-methylpent-3-en-1-yl)glutaryl-CoA <=> 7-Methyl-3-oxo-6-octenoyl-CoA + Acetate (R08090, EC 4.1.3.4). Catalysed by hydroxymethylglutaryl-CoA lyase: KCG34_14715.
- 7-Methyl-3-oxo-6-octenoyl-CoA <=> 5-Methylhex-4-enoyl-CoA + Acetyl-CoA. 7-Methyl-3-oxo-6-octenoyl-CoA + CoA <=> 5-Methylhex-4-enoyl-CoA + Acetyl-CoA (R08091, EC 2.3.1.16). Catalysed by acetyl-CoA acyltransferase: KCG34_06155, KCG34_09475, KCG34_21635.
- (2E)-5-Methylhexa-2,4-dienoyl-CoA <=> 3-Hydroxy-5-methylhex-4-enoyl-CoA. (2E)-5-Methylhexa-2,4-dienoyl-CoA + H2O <=> 3-Hydroxy-5-methylhex-4-enoyl-CoA (R08093, EC 4.2.1.17). Catalysed by enoyl-CoA hydratase: KCG34_23650.
- 5-Methyl-3-oxo-4-hexenoyl-CoA <=> 3-Methylcrotonyl-CoA. 5-Methyl-3-oxo-4-hexenoyl-CoA + CoA <=> 3-Methylcrotonyl-CoA + Acetyl-CoA (R08095, EC 2.3.1.16). Catalysed by acetyl-CoA acyltransferase: KCG34_06155, KCG34_09475, KCG34_21635.
- O-Phospho-L-serine <=> 3-Phosphonooxypyruvate. O-Phospho-L-serine + 2-Oxoglutarate <=> 3-Phosphonooxypyruvate + L-Glutamate (R04173, EC 2.6.1.52). Catalysed by phosphoserine aminotransferase: KCG34_14075.
- 2,3,4,5-Tetrahydrodipicolinate <=> (2S,4S)-4-Hydroxy-2,3,4,5-tetrahydrodipicolinate. 2,3,4,5-Tetrahydrodipicolinate + NAD+ + H2O <=> (2S,4S)-4-Hydroxy-2,3,4,5-tetrahydrodipicolinate + NADH + H+ (R04198, EC 1.17.1.8). Catalysed by 4-hydroxy-tetrahydrodipicolinate reductase: KCG34_14375.
- 2,3,4,5-Tetrahydrodipicolinate <=> (2S,4S)-4-Hydroxy-2,3,4,5-tetrahydrodipicolinate. 2,3,4,5-Tetrahydrodipicolinate + NADP+ + H2O <=> (2S,4S)-4-Hydroxy-2,3,4,5-tetrahydrodipicolinate + NADPH + H+ (R04199, EC 1.17.1.8). Catalysed by 4-hydroxy-tetrahydrodipicolinate reductase: KCG34_14375.
- Protoanemonin <=> cis-Acetylacrylate. Protoanemonin + H2O <=> cis-Acetylacrylate (R05510, EC 3.1.1.45). Catalysed by carboxymethylenebutenolidase: KCG34_15320, KCG34_16380, KCG34_19685, KCG34_19690.
- 2,3,4,5-Tetrahydrodipicolinate <=> N-Succinyl-2-L-amino-6-oxoheptanedioate. Succinyl-CoA + 2,3,4,5-Tetrahydrodipicolinate + H2O <=> CoA + N-Succinyl-2-L-amino-6-oxoheptanedioate (R04365, EC 2.3.1.117). Catalysed by 2,3,4,5-tetrahydropyridine-2,6-dicarboxylate N-succinyltransferase: dapD (KCG34_21910).
- N-Succinyl-LL-2,6-diaminoheptanedioate <=> N-Succinyl-2-L-amino-6-oxoheptanedioate. N-Succinyl-LL-2,6-diaminoheptanedioate + 2-Oxoglutarate <=> N-Succinyl-2-L-amino-6-oxoheptanedioate + L-Glutamate (R04475, EC 2.6.1.17). Catalysed by acetylornithine/N-succinyldiaminopimelate aminotransferase: KCG34_18985; N-succinyldiaminopimelate aminotransferase: KCG34_14655.
- cis-4-Carboxymethylenebut-2-en-4-olide <=> 2-Maleylacetate. cis-4-Carboxymethylenebut-2-en-4-olide + H2O <=> 2-Maleylacetate (R03893, EC 3.1.1.45). Catalysed by carboxymethylenebutenolidase: KCG34_15320, KCG34_16380, KCG34_19685, KCG34_19690.
- 1,1-Dichloro-2-(dihydroxy-4'-chlorophenyl)-2-(4'-chlorophenyl)ethylene <=> 6-Oxo-2-hydroxy-7-(4'-chlorophenyl)-3,8,8-trichloroocta-2E,4E,7E-trienoate. 1,1-Dichloro-2-(dihydroxy-4'-chlorophenyl)-2-(4'-chlorophenyl)ethylene + Oxygen <=> 6-Oxo-2-hydroxy-7-(4'-chlorophenyl)-3,8,8-trichloroocta-2E,4E,7E-trienoate (R05256, EC 1.13.11.-). Catalysed by biphenyl-2,3-diol 1,2-dioxygenase: KCG34_11050.
- Chloroacetaldehyde <=> Chloroacetic acid. Chloroacetaldehyde + NAD+ + H2O <=> Chloroacetic acid + NADH + H+ (R05286, EC 1.2.1.3). Catalysed by aldehyde dehydrogenase (NAD+): KCG34_10695, KCG34_11275, KCG34_19845.
- trans-3-Chloro-2-propene-1-ol <=> trans-3-Chloroallyl aldehyde. trans-3-Chloro-2-propene-1-ol + NAD+ <=> trans-3-Chloroallyl aldehyde + NADH + H+ (R05233, EC 1.1.1.1). Catalysed by S-(hydroxymethyl)glutathione dehydrogenase / alcohol dehydrogenase: KCG34_02395, KCG34_17540; alcohol dehydrogenase, propanol-preferring: KCG34_22360.
- trans-3-Chloroallyl aldehyde <=> trans-3-Chloroacrylic acid. trans-3-Chloroallyl aldehyde + H2O <=> trans-3-Chloroacrylic acid + 2 H+ (R05237, EC 1.2.1.3). Catalysed by aldehyde dehydrogenase (NAD+): KCG34_10695, KCG34_11275, KCG34_19845.
- cis-3-Chloro-2-propene-1-ol <=> cis-3-Chloroallyl aldehyde. cis-3-Chloro-2-propene-1-ol + NAD+ <=> cis-3-Chloroallyl aldehyde + NADH + H+ (R05234, EC 1.1.1.1). Catalysed by S-(hydroxymethyl)glutathione dehydrogenase / alcohol dehydrogenase: KCG34_02395, KCG34_17540; alcohol dehydrogenase, propanol-preferring: KCG34_22360.
- cis-3-Chloroallyl aldehyde <=> cis-3-Chloroacrylic acid. cis-3-Chloroallyl aldehyde + H2O <=> cis-3-Chloroacrylic acid + 2 H+ (R05238, EC 1.2.1.3). Catalysed by aldehyde dehydrogenase (NAD+): KCG34_10695, KCG34_11275, KCG34_19845.
- Benzoylacetyl-CoA <=> Benzoyl-CoA. Benzoylacetyl-CoA + CoA <=> Benzoyl-CoA + Acetyl-CoA (R05506, EC 2.3.1.16). Catalysed by acetyl-CoA acyltransferase: KCG34_06155, KCG34_09475, KCG34_21635.
- 3-(3-Hydroxyphenyl)propanoic acid <=> 3-(2,3-Dihydroxyphenyl)propanoate. 3-(3-Hydroxyphenyl)propanoic acid + Oxygen + NADH + H+ <=> 3-(2,3-Dihydroxyphenyl)propanoate + H2O + NAD+ (R06786, EC 1.14.13.127). Catalysed by 3-(3-hydroxy-phenyl)propionate hydroxylase: KCG34_10540.
- Phenylpropanoate <=> cis-3-(Carboxy-ethyl)-3,5-cyclo-hexadiene-1,2-diol. Phenylpropanoate + Oxygen + NADH + H+ <=> cis-3-(Carboxy-ethyl)-3,5-cyclo-hexadiene-1,2-diol + NAD+ (R06782, EC 1.14.12.19). Catalysed by 3-phenylpropionate/trans-cinnamate dioxygenase ferredoxin reductase component: KCG34_17365.
- cis-2-Chloro-4-carboxymethylenebut-2-en-1,4-olide <=> 2-Chloromaleylacetate. cis-2-Chloro-4-carboxymethylenebut-2-en-1,4-olide + H2O <=> 2-Chloromaleylacetate (R05511, EC 3.1.1.45). Catalysed by carboxymethylenebutenolidase: KCG34_15320, KCG34_16380, KCG34_19685, KCG34_19690.
- trans-4-Carboxymethylenebut-2-en-4-olide <=> 2-Maleylacetate. trans-4-Carboxymethylenebut-2-en-4-olide + H2O <=> 2-Maleylacetate (R06838, EC 3.1.1.45). Catalysed by carboxymethylenebutenolidase: KCG34_15320, KCG34_16380, KCG34_19685, KCG34_19690.
- 3-Chlorocatechol <=> 3-Chloro-2-hydroxymuconic semialdehyde. 3-Chlorocatechol + Oxygen <=> 3-Chloro-2-hydroxymuconic semialdehyde (R07827, EC 1.13.11.39). Catalysed by biphenyl-2,3-diol 1,2-dioxygenase: KCG34_11050.
- D-Mannonate <=> 2-Dehydro-3-deoxy-D-gluconate. D-Mannonate <=> 2-Dehydro-3-deoxy-D-gluconate + H2O (R05606, EC 4.2.1.8). Catalysed by mannonate dehydratase: KCG34_25405; mannonate dehydratase: KCG34_19600.
- Ferulate <=> Feruloyl-CoA. Ferulate + CoA + ATP <=> Feruloyl-CoA + Products of ATP breakdown (R05744, EC 6.2.1.34). Catalysed by trans-feruloyl-CoA synthase: KCG34_05755.
- N-Cyclohexylformamide <=> Cyclohexyl isocyanide. N-Cyclohexylformamide <=> Cyclohexyl isocyanide + H2O (R05771, EC 4.2.1.103). Catalysed by cyclohexyl-isocyanide hydratase: KCG34_04730.
- (4S,7R)-4-Isopropenyl-7-methyl-2-oxo-oxepanone <=> (3S)-6-Hydroxy-3-isopropenyl-heptanoate. (4S,7R)-4-Isopropenyl-7-methyl-2-oxo-oxepanone + H2O <=> (3S)-6-Hydroxy-3-isopropenyl-heptanoate (R06392, EC 3.1.1.83). Catalysed by epsilon-lactone hydrolase: KCG34_06720.
- (R)-Limonene <=> Limonene-1,2-epoxide. (R)-Limonene + NADH + Oxygen + H+ <=> Limonene-1,2-epoxide + NAD+ + H2O (R06398, EC 1.14.13.107). Catalysed by limonene 1,2-monooxygenase: KCG34_21615.
- Limonene-1,2-epoxide <=> Limonene-1,2-diol. Limonene-1,2-epoxide + H2O <=> Limonene-1,2-diol (R05784, EC 3.3.2.8). Catalysed by limonene-1,2-epoxide hydrolase: KCG34_11975.
- 2,5-Dichloro-carboxymethylenebut-2-en-4-olide <=> 2,5-Dichloro-4-oxohex-2-enedioate. 2,5-Dichloro-carboxymethylenebut-2-en-4-olide + H2O <=> 2,5-Dichloro-4-oxohex-2-enedioate (R06835, EC 3.1.1.45). Catalysed by carboxymethylenebutenolidase: KCG34_15320, KCG34_16380, KCG34_19685, KCG34_19690.
- 1-Hydroxymethylnaphthalene <=> 1-Naphthaldehyde. 1-Hydroxymethylnaphthalene + NAD+ <=> 1-Naphthaldehyde + NADH + H+ (R06917, EC 1.1.1.1). Catalysed by S-(hydroxymethyl)glutathione dehydrogenase / alcohol dehydrogenase: KCG34_02395, KCG34_17540; alcohol dehydrogenase, propanol-preferring: KCG34_22360.
- (2-Naphthyl)methanol <=> 2-Naphthaldehyde. (2-Naphthyl)methanol + NAD+ <=> 2-Naphthaldehyde + NADH + H+ (R06927, EC 1.1.1.1). Catalysed by S-(hydroxymethyl)glutathione dehydrogenase / alcohol dehydrogenase: KCG34_02395, KCG34_17540; alcohol dehydrogenase, propanol-preferring: KCG34_22360.
- Phenylacetonitrile <=> 2-Phenylacetamide. Phenylacetonitrile + H2O <=> 2-Phenylacetamide (R07854, EC 4.2.1.84). Catalysed by nitrile hydratase subunit alpha: nthA; nitrile hydratase subunit beta: nthB.
- 2-Phenylacetamide <=> Phenylacetic acid. 2-Phenylacetamide + H2O <=> Phenylacetic acid + Ammonia (R02540, EC 3.5.1.4). Catalysed by amidase: KCG34_01755, KCG34_04765, KCG34_05025, KCG34_13240, KCG34_14380, KCG34_15300, KCG34_22940.
- Bromoxynil <=> 3,5-Dibromo-4-hydroxybenzamide. Bromoxynil + H2O <=> 3,5-Dibromo-4-hydroxybenzamide (R07780, EC 4.2.1.84). Catalysed by nitrile hydratase subunit alpha: nthA; nitrile hydratase subunit beta: nthB.
- Thiobenzamide <=> Thiobenzamide S-oxide. Thiobenzamide + Oxygen + NADPH + H+ <=> Thiobenzamide S-oxide + NADP+ + H2O (R07836, EC 1.14.13.-). Catalysed by monooxygenase: KCG34_01880.
- Thiobenzamide S-oxide <=> Thiobenzamide S,S-dioxide. Thiobenzamide S-oxide + NADPH + H+ + Oxygen <=> Thiobenzamide S,S-dioxide + NADP+ + H2O (R07837, EC 1.14.13.-). Catalysed by monooxygenase: KCG34_01880.
- Benzonitrile <=> Benzamide. Benzonitrile + H2O <=> Benzamide (R05596, EC 4.2.1.84). Catalysed by nitrile hydratase subunit alpha: nthA; nitrile hydratase subunit beta: nthB.
- Benzamide <=> Benzoate. Benzamide + H2O <=> Benzoate + Ammonia (R05590, EC 3.5.1.4). Catalysed by amidase: KCG34_01755, KCG34_04765, KCG34_05025, KCG34_13240, KCG34_14380, KCG34_15300, KCG34_22940.
- 5-Fluoromuconolactone <=> 2-Maleylacetate. 5-Fluoromuconolactone + H2O <=> 2-Maleylacetate + Hydrofluoric acid (R08120, EC 3.1.1.45). Catalysed by carboxymethylenebutenolidase: KCG34_15320, KCG34_16380, KCG34_19685, KCG34_19690.
- 4-Fluoromuconolactone <=> 2-Maleylacetate. 4-Fluoromuconolactone + H2O <=> 2-Maleylacetate + Hydrofluoric acid (R08121, EC 3.1.1.45). Catalysed by carboxymethylenebutenolidase: KCG34_15320, KCG34_16380, KCG34_19685, KCG34_19690.
- L-Fucono-1,5-lactone <=> L-Fuconate. L-Fucono-1,5-lactone + H2O <=> L-Fuconate (R10689, EC 3.1.1.120). Catalysed by L-fucono-1,5-lactonase: KCG34_22010.
- 2-Dehydro-3-deoxy-L-fuconate <=> 2,4-Diketo-3-deoxy-L-fuconate. 2-Dehydro-3-deoxy-L-fuconate + NAD+ <=> 2,4-Diketo-3-deoxy-L-fuconate + NADH + H+ (R10690, EC 1.1.1.434). Catalysed by 2-dehydro-3-deoxy-L-fuconate 4-dehydrogenase: KCG34_22030.
- 2,3,5-Trichlorodienelactone <=> 2,3,5-Trichloromaleylacetate. 2,3,5-Trichlorodienelactone + H2O <=> 2,3,5-Trichloromaleylacetate (R09136, EC 3.1.1.45). Catalysed by carboxymethylenebutenolidase: KCG34_15320, KCG34_16380, KCG34_19685, KCG34_19690.
- 3-Chloro-2-methyldienelactone <=> 3-Chloro-2-methylmaleylacetate. 3-Chloro-2-methyldienelactone + H2O <=> 3-Chloro-2-methylmaleylacetate (R09220, EC 3.1.1.45). Catalysed by carboxymethylenebutenolidase: KCG34_15320, KCG34_16380, KCG34_19685, KCG34_19690.
- 2-Chloro-5-methyl-cis-dienelactone <=> 2-Chloro-5-methylmaleylacetate. 2-Chloro-5-methyl-cis-dienelactone + H2O <=> 2-Chloro-5-methylmaleylacetate (R09222, EC 3.1.1.45). Catalysed by carboxymethylenebutenolidase: KCG34_15320, KCG34_16380, KCG34_19685, KCG34_19690.
- 3-O-Methylgallate <=> Gallate. 3-O-Methylgallate + Tetrahydrofolate <=> Gallate + 5-Methyltetrahydrofolate (R09271, EC 2.1.1.341). Catalysed by vanillate/3-O-methylgallate O-demethylase: KCG34_07165.
- (S)-Limonene <=> (4S)-Limonene-1,2-epoxide. (S)-Limonene + NADH + H+ + Oxygen <=> (4S)-Limonene-1,2-epoxide + NAD+ + H2O (R09385, EC 1.14.13.107). Catalysed by limonene 1,2-monooxygenase: KCG34_21615.
- (4S)-Limonene-1,2-epoxide <=> (1R,2R,4S)-Limonene-1,2-diol. (4S)-Limonene-1,2-epoxide + H2O <=> (1R,2R,4S)-Limonene-1,2-diol (R09387, EC 3.3.2.8). Catalysed by limonene-1,2-epoxide hydrolase: KCG34_11975.
- (S)-Limonene <=> (4S)-Limonene-1,2-epoxide. (S)-Limonene + NADPH + Oxygen + H+ <=> (4S)-Limonene-1,2-epoxide + NADP+ + H2O (R09389, EC 1.14.13.107). Catalysed by limonene 1,2-monooxygenase: KCG34_21615.
- (R)-Limonene <=> Limonene-1,2-epoxide. (R)-Limonene + NADPH + Oxygen + H+ <=> Limonene-1,2-epoxide + NADP+ + H2O (R09393, EC 1.14.13.107). Catalysed by limonene 1,2-monooxygenase: KCG34_21615.
- Methanesulfonic acid <=> Sulfite. Methanesulfonic acid + Reduced FMN + Oxygen <=> FMN + Sulfite + H2O + Formaldehyde (R10206, EC 1.14.14.34, 1.14.14.5). Catalysed by FMN reductase: KCG34_02150, KCG34_09440.
- 2-Aminoethylphosphonate <=> Phosphonoacetaldehyde. 2-Aminoethylphosphonate + Oxygen + H2O <=> Phosphonoacetaldehyde + Ammonia + Hydrogen peroxide (R13389, EC 1.5.3.27). Catalysed by 2-(methylaminoethyl)phosphonate oxidase: KCG34_04585.
- 3,24-Dioxocholest-4-en-26-oyl-CoA <=> 3-Oxochol-4-en-24-oyl-CoA. 3,24-Dioxocholest-4-en-26-oyl-CoA + CoA <=> 3-Oxochol-4-en-24-oyl-CoA + Propanoyl-CoA (R13467, EC 2.3.1.16). Catalysed by acetyl-CoA acyltransferase: KCG34_06155, KCG34_09475, KCG34_21635.
- 3,22-Dioxochol-4-en-24-oyl-CoA <=> 3-Oxopregnene-20-carboxyl-CoA. 3,22-Dioxochol-4-en-24-oyl-CoA + CoA <=> 3-Oxopregnene-20-carboxyl-CoA + Acetyl-CoA (R13471, EC 2.3.1.16). Catalysed by acetyl-CoA acyltransferase: KCG34_06155, KCG34_09475, KCG34_21635.
- 3-[(3aS,4S,5R,7aS)-5-Hydroxy-7a-methyl-1-oxooctahydro-1H-inden-4-yl]-3-oxopropanoyl-CoA <=> (3aS,4S,5R,7aS)-5-Hydroxy-7a-methyl-1-oxooctahydro-1H-indene-4-carboxyl-CoA + Acetyl-CoA. 3-[(3aS,4S,5R,7aS)-5-Hydroxy-7a-methyl-1-oxooctahydro-1H-inden-4-yl]-3-oxopropanoyl-CoA + CoA <=> (3aS,4S,5R,7aS)-5-Hydroxy-7a-methyl-1-oxooctahydro-1H-indene-4-carboxyl-CoA + Acetyl-CoA (R13479, EC 2.3.1.16). Catalysed by acetyl-CoA acyltransferase: KCG34_06155, KCG34_09475, KCG34_21635.
- 9-Carboxy-6-methyl-3,7-dioxononanoyl-CoA <=> 7-Carboxy-4-methyl-5-oxoheptanoyl-CoA. 9-Carboxy-6-methyl-3,7-dioxononanoyl-CoA + CoA <=> 7-Carboxy-4-methyl-5-oxoheptanoyl-CoA + Acetyl-CoA (R13483, EC 2.3.1.16). Catalysed by acetyl-CoA acyltransferase: KCG34_06155, KCG34_09475, KCG34_21635.

[Other genes on the map]
- KCG34_03090: CoA transferase [K01796; EC 5.1.99.4]
- KCG34_01765: 2Fe-2S iron-sulfur cluster binding domain-containing protein [K04755]
- KCG34_17370: 2Fe-2S iron-sulfur cluster binding domain-containing protein [K04755]
- KCG34_23740: 2Fe-2S iron-sulfur cluster binding domain-containing protein [K04755]
- KCG34_00040: p-hydroxycinnamoyl CoA hydratase/lyase [K18383; EC 4.1.2.61]

The pathway described above: Microbial metabolism in diverse environments - Phenylobacterium montanum
KEGG pathway caul01120

[Modules complete in this genome]
- Pentose phosphate pathway, non-oxidative phase, fructose-6P => ribose-5P (M00007)
- Entner-Doudoroff pathway, glucose-6P => glyceraldehyde-3P + pyruvate (M00008)
- Assimilatory nitrate reduction, nitrate => ammonia (M00531)
- Phosphate acetyltransferase-acetate kinase pathway, acetyl-CoA => acetate (M00579)
- CAM (Crassulacean acid metabolism), dark (M00168)
- CAM (Crassulacean acid metabolism), light (M00169)

[Related pathways]
- Glycolysis / Gluconeogenesis; Citrate cycle (TCA cycle); Pentose phosphate pathway; Fructose and mannose metabolism; Ascorbate and aldarate metabolism; Purine metabolism; Glycine, serine and threonine metabolism; Lysine biosynthesis; Lysine degradation; Tyrosine metabolism; Phenylalanine metabolism; Chlorocyclohexane and chlorobenzene degradation; Benzoate degradation; Fluorobenzoate degradation; Phosphonate and phosphinate metabolism; Inositol phosphate metabolism; Pyruvate metabolism; Dioxin degradation; Xylene degradation; Toluene degradation; Chloroalkane and chloroalkene degradation; Naphthalene degradation; Aminobenzoate degradation; Glyoxylate and dicarboxylate metabolism; Styrene degradation; Methane metabolism; Carbon fixation by Calvin cycle; Other carbon fixation pathways; Vitamin B6 metabolism; Nicotinate and nicotinamide metabolism; Limonene degradation; Pinene, camphor and geraniol degradation; Nitrogen metabolism; Sulfur metabolism; Caprolactam degradation; Steroid degradation
